Exchange and demand reactions in Bombilactobacillus mellifer
Subsystem of Lactobacillus mellifer strain Bin4 (Tjmoutinho/Lactobacillus), a genome-scale metabolic model of Bombilactobacillus mellifer. It holds 91 reactions.

Boundary reactions, extracellular, both ways: H+; L-methionine R-oxide; Pb; Glycine; L-alanylglycine; ala-L-Thr-L; ala-L-glu-L; Salicin; Cd2+; GLUM; D-Fructose; H2O; Cu2+; L-Arabinose; D-Mannitol; Cys-Gly; GLCN; L-Arginine; Ornithine; Maltose; Glycerol; Gly-Met; Phosphate; L-Methionine; ala-L-asp-L; Sucrose; Dulcose; Gly-Phe; D-Serine; L-Serine; Xylose; D-Methionine; L-Aspartate; N-Acetyl-D-glucosamine; Butyro-betaine; Gly-Cys; Ursin; XAN; Gly-Gln; Sorbitol; D-Alanine; Galactose; Mg; D-Mannose; L-Lysine; BET; Gly-Tyr; fe3; Na+; Mn2+; Co2+; ARSENOBETAINE; L-Methionine S-oxide; Hg2+; Ala-Leu; gly-asp-L; D-Glucose; TRHL; L-Glutamate; HYXN; crotonobetaine; gly-pro-L; Gly-Leu; O2; gly-glu-L; Ala-Gln; Uracil; met-L-ala-L; gly-asn-L; K+; Ala-His; CO2; NADP; Cobinamide; Menaquinone 7; Folate; Heme; Thiamin; L-Valine; dGTP; CoA; Sulfate; L-Isoleucine; Riboflavin; Zn2+; L-Tryptophan; Spermidine; ocdca; Ca2+; Cl-.
Boundary reactions, cytosol, both ways: Biomass.